AGORA2 Erysipelotrichaceae nov ERR1022369: Plant polysaccharide degradation
Organism: Erysipelotrichaceae nov ERR1022369
4 reactions and 3 genes.

reaction | equation | compartment | EC | gene rule | PMID
a-galactosidase (stachyose) | H2O + Stachyose ⇌ D-Galactose + Raffinose | cytosol | 3.2.1.22 | ERR1022369.contigs.RAST.CDS.1733 | -
Raffinose galactohydrolase | H2O + Raffinose → D-Galactose + Sucrose | cytosol | 3.2.1.22 | ERR1022369.contigs.RAST.CDS.1733 | -
raffinose hydrolyzing enzyme | H2O + Raffinose → D-Fructose + Melibiose | cytosol | 3.2.1.26 | ERR1022369.contigs.RAST.CDS.4466 or ERR1022369.contigs.RAST.CDS.4205 | -
a-galactosidase (melibiose) | H2O + Melibiose → D-Galactose + D-glucose | cytosol | 3.2.1.22 | ERR1022369.contigs.RAST.CDS.1733 | -

Genes: ERR1022369.contigs.RAST.CDS.1733, ERR1022369.contigs.RAST.CDS.4466, ERR1022369.contigs.RAST.CDS.4205